One subsystem of EMBL GEMs Pseudomonas protegens CHA0, a genome-scale metabolic model of Pseudomonas protegens CHA0: 6 reactions and 8 genes.
The model file names no subsystems; reactions are grouped by the subsystem or pathway that their identifiers have in BiGG, VMH, KEGG or MetaCyc, so a group may be only a fragment of its pathway.

- 3-(4-Hydroxyphenyl)pyruvate + O2 -> CO2 + Homogentisate in the cytosol. 4 Hydroxyphenylpyruvateoxygen oxidoreductase (EC 1.13.11.27), encoded by hppD [WP_011061669_1].
- O2 + Homogentisate -> H+ + 4 Maleylacetoacetate in the cytosol. Homogentisateoxygen 1 2 oxidoreductase  decyclizing (EC 1.13.11.5), encoded by hmgA [WP_015634194_1].
- 4 Maleylacetoacetate -> 4 Fumarylacetoacetate in the cytosol. Maleylacetoacetate isomerase (EC 5.2.1.2), encoded by maiA [WP_015634196_1].
- H2O + 4 Fumarylacetoacetate -> Acetoacetate + Fumarate + H+ in the cytosol. Fumarylacetoacetase (EC 3.7.1.2), encoded by fahA [WP_015634195_1].
- 2-Hydroxyhepta-2-4-dienedioate <-> 2-Oxohept-3-ene-1,7-dioate in the cytosol. 2-hydroxyhepta-2,4-diene-1,7-dioate isomerase, encoded by PPRCHA0_RS17395 [WP_015635870_1] or PPRCHA0_RS17400 [WP_015635871_1].
- H2O + 2-Oxohept-3-ene-1,7-dioate -> 2,4-Dihydroxyhept-2-enedioate in the cytosol. 2-oxo-hept-3-ene-1,7-dioate hydratase (EC 4.2.1.-), encoded by PPRCHA0_RS09410 [WP_015634714_1] or hpaH [WP_015635875_1].

Genes: hppD, fahA, hmgA, PPRCHA0_RS17395, PPRCHA0_RS17400, maiA, PPRCHA0_RS09410, hpaH

Subsystem: Tyrosine metabolism